Urea cycle in Bacteroides eggerthii DSM 20697
Subsystem of AGORA 1.03 Bacteroides eggerthii DSM 20697, a genome-scale metabolic model of Bacteroides eggerthii DSM 20697. It holds 4 reactions and 3 genes.

1. N-acetylglutamate synthase, EC 2.3.1.1
   Acetyl-CoA + L-glutamate(1-) -> N-acetyl-L-glutamate(2-) + CoA + H+  (cytosol)
   Genes: 483216.6.peg.3406

2. Acetylornithine deacetylase, reversible
   N(2)-acetyl-L-ornithine + H2O <-> acetate + Ornithine  (cytosol)
   Genes: 483216.6.peg.3258

3. N-acetyl-g-glutamyl-phosphate reductase, EC 1.2.1.38
   2-acetamido-5-oxopentanoate + NADP+ + phosphate <-> N-acetyl-L-gamma-glutamyl phosphate(3-) + H+ + NADPH  (cytosol)
   Genes: 483216.6.peg.3404

4. L-Glutamate 5-Semialdehyde Dehydratase (Spontaneous)
   L-Glutamate 5-semialdehyde -> 1-Pyrroline-5-carboxylate + H2O + H+  (cytosol)